Heme synthesis in Staphylococcus aureus A5937
Subsystem of AGORA2 Staphylococcus aureus A5937, a genome-scale metabolic model of Staphylococcus aureus A5937, version 2.01. It holds 10 reactions and 10 genes.

reaction | equation | compartment | EC | gene rule | PMID
G1SAT: glutamate-1-semialdehyde aminotransferase | L-Glutamate 1-semialdehyde ⇌ 5-Amino-4-oxopentanoate | cytosol | 5.4.3.8 | SAFG_RS06460 or SAFG_RS11510 | -
PPBNGS: Porphobilinogen Synthase | 2 5-Amino-4-oxopentanoate → 2 H2O + H+ + Porphobilinogen | cytosol | 4.2.1.24 | SAFG_RS11505 | -
HMBS: Hydroxymethylbilane Synthase | H2O + 4 Porphobilinogen → Hydroxymethylbilane + 4 Ammonium | cytosol | 2.5.1.61, 4.3.1.8 | SAFG_RS11495 | -
UPP3S: Uroporphyrinogen-Iii Synthase | Hydroxymethylbilane → H2O + Uroporphyrinogen III | cytosol | 4.2.1.75 | SAFG_RS11500 | -
UPPDC1: Uroporphyrinogen Decarboxylase (Uroporphyrinogen Iii) | 4 H+ + Uroporphyrinogen III → 4 CO2 + Coproporphyrinogen III | cytosol | 4.1.1.37 | SAFG_RS06870 | -
CPPPGO: Coproporphyrinogen Oxidase (O2 Required) | Coproporphyrinogen III + 2 H+ + O2 → 2 CO2 + 2 H2O + Protoporphyrinogen IX | cytosol | 1.3.3.3 | SAFG_RS07865 | -
PPPH: protoporphyrin hydrolase | 3 O2 + 2 Protoporphyrinogen IX → 6 H2O + 2 Protoporphyrin | cytosol | 1.3.3.4 | SAFG_RS06860 | -
FCLTc: Ferrochelatase, Cytosol | Fe2+ + Protoporphyrin → 2 H+ + Protoheme | cytosol | - | SAFG_RS06865 | -
HEMEOS: Heme O synthase | Farnesyl diphosphate + H2O + Protoheme → Heme O + Diphosphate | cytosol | 2.5.1.- | SAFG_RS14515 | -
UPPDC2b: uroporphyrinogen decarboxylase (uroporphyrinogen I) | UroporphyrinogenI + 4 H+ → 4 CO2 + Coproporphyrinogen I | cytosol | 4.1.1.37 | SAFG_RS06870 | -